De Novo Triacylglycerol Biosynthesis TG(a-25:0/a-21:0/a-13:0) (SMP0039212, PW040116)

Organism: Homo sapiens
Category: Metabolic

Description
A triglyceride (TG, triacylglycerol, TAG, or triacylglyceride) is an ester derived from glycerol and three fatty acids. Triglycerides are the main constituents of body fat in humans and other animals, as well as vegetable fat. They are also present in the blood to enable the bidirectional transference of adipose fat and blood glucose from the liver, and are a major component of human skin oils. (Wikipedia) De novo biosynthesis of triglycerides is also known as the phosphatidic acid pathway, and it is mainly associated with the liver and adipose tissue. All membrane-localized enzymes are coloured dark green in the image. First, dihydroxyacetone phosphate (or glycerone phosphate) from glycolysis is used by the cytosolic enzyme glycerol-3-phosphate dehydrogenase [NAD(+)] to synthesize sn-glycerol 3-phosphate. Second, the mitochondrial outer membrane enzyme glycerol-3-phosphate acyltransferase esterifies an acyl-group to the sn-1 position of sn-glycerol 3-phosphate to form 1-acyl-sn-glycerol 3-phosphate (lysophosphatidic acid or LPA). The next three steps are localized to the endoplasmic reticulum membrane. The enzyme 1-acyl-sn-glycerol-3-phosphate acyltransferase converts LPA into phosphatidic acid (1,2-diacyl-sn-glycerol 3-phosphate) by esterifying an acyl-group to the sn-2 position of the glycerol backbone. Next, magnesium-dependent phosphatidate phosphatase catalyzes the conversion of phosphatidic acid into diacylglycerol. Last, the enzyme diacylglycerol O-acyltransferase synthesizes triacylglycerol from diacylglycerol and a fatty acyl-CoA.

Proteins
Glycerol-3-phosphate acyltransferase 1, mitochondrial (GPAM, Q9HCL2); Glycerol-3-phosphate dehydrogenase [NAD(+)], cytoplasmic (GPD1, P21695); 1-acyl-sn-glycerol-3-phosphate acyltransferase alpha (AGPAT1, Q99943); Diacylglycerol O-acyltransferase 1 (DGAT1, O75907); Phosphatidate phosphatase LPIN1 (LPIN1, Q14693)

Metabolites
Anteisoheneicosanoyl-CoA; Anteisopentacosanoyl-CoA; Anteisotridecanoyl-CoA; Coenzyme A; DG(a-25:0/a-21:0/0:0); Dihydroxyacetone phosphate; Glycerol 3-phosphate; Hydrogen Ion; LPA(a-25:0/0:0); NAD; NADH; PA(a-25:0/a-21:0); Phosphate; TG(a-25:0/a-21:0/a-13:0); Water

Reactions and transport
1. NADH + Dihydroxyacetone phosphate + Hydrogen Ion => NAD + Glycerol 3-phosphate; enzyme: Glycerol-3-phosphate dehydrogenase [NAD(+)], cytoplasmic (GPD1)
2. Anteisopentacosanoyl-CoA + Glycerol 3-phosphate => Coenzyme A + LPA(a-25:0/0:0); enzyme: Glycerol-3-phosphate acyltransferase 1, mitochondrial (GPAM)
3. LPA(a-25:0/0:0) + Anteisoheneicosanoyl-CoA => Coenzyme A + PA(a-25:0/a-21:0); enzyme: 1-acyl-sn-glycerol-3-phosphate acyltransferase alpha (AGPAT1)
4. PA(a-25:0/a-21:0) + Water => DG(a-25:0/a-21:0/0:0) + Phosphate; enzyme: Phosphatidate phosphatase LPIN1 (LPIN1)
5. Anteisotridecanoyl-CoA + DG(a-25:0/a-21:0/0:0) => Coenzyme A + TG(a-25:0/a-21:0/a-13:0); enzyme: Diacylglycerol O-acyltransferase 1 (DGAT1)

Linked pathways
Glycolysis via Dihydroxyacetone phosphate

References
PMID 18238778, PMID 21873652, PMID 16214399, PMID 8944226, PMID 24549054, PMID 7772607, PMID 14702039, PMID 17974005